phenylethanol biosynthesis in Isoalcanivorax pacificus
Subsystem of Alcanivorax-pacificus (paromita98/RECONSTRUCTION-OF-GENOME-SCALE-METABOLIC-MODEL), a genome-scale metabolic model of Isoalcanivorax pacificus. It holds 18 reactions.

reaction | equation | compartment | EC | gene rule | PMID
rxn00543_c0: Ethanol:NAD+ oxidoreductase | NAD + Ethanol <-> H+ + NADH + Acetaldehyde | cytosol | 1.1.1.1 | - | -
rxn00763_c0: Glycerol:NAD+ oxidoreductase | NAD + Glycerol <-> H+ + NADH + D-Glyceraldehyde | cytosol | 1.1.1.1 | - | -
rxn01530_c0: Retinol:NAD+ oxidoreductase | NAD + Retinol <-> H+ + Retinal + NADH | cytosol | 1.1.1.1 | - | -
rxn01564_c0: Tryptamine:oxygen oxidoreductase(deaminating)(flavin-containing) | H2O + O2 + Tryptamine -> NH3 + H2O2 + Indoleacetaldehyde | cytosol | 1.4.3.22 | - | -
rxn01710_c0: Propane-1,3-diol:NAD+ 1-oxidoreductase | H+ + NADH + Propanal <-> NAD + Optal | cytosol | 1.1.1.1 | - | -
rxn01902_c0: Phenylethylalcohol:NAD+ oxidoreductase | NAD + 2-phenylethanol <-> H+ + NADH + alpha-Tolualdehyde | cytosol | 1.1.1.1 | - | -
rxn02996_c0: 4-Hydroxyphenylethanol:NAD+ oxidoreductase | NAD + Tyrosol <-> H+ + NADH + 4-Hydroxyphenylacetaldehyde | cytosol | 1.1.1.1 | - | -
rxn03282_c0: rxn03282 | NAD + 5beta-Cholestane-3alpha,7alpha,26-triol <-> H+ + NADH + 3alpha,7alpha-Dihydroxy-5beta-cholestan-26-al | cytosol | 1.1.1.1 | - | -
rxn03333_c0: 3,4-Dihydroxyphenylethyleneglycol:NAD+ oxidoreductase | NAD + 3,4-Dihydroxyphenylethyleneglycol <-> H+ + NADH + 3,4-Dihydroxymandelaldehyde | cytosol | 1.1.1.1 | - | -
rxn03955_c0: 3-Methylbutanol:NAD(P) oxidoreductase | NAD + Isoamyl alcohol <-> H+ + NADH + 3-Methylbutanal | cytosol | 1.1.1.1 | - | -
rxn04726_c0: 1-hydroxymethylnaphthalene:NAD+ oxidoreductase | NAD + 1-Naphthalenemethanol <-> H+ + NADH + 1-Naphthaldehyde | cytosol | 1.1.1.1 | - | -
rxn04736_c0: (2-naphthyl)methanol:NAD+ oxidoreductase | NAD + (2-Naphthyl)methanol <-> H+ + NADH + 2-Naphthaldehyde | cytosol | 1.1.1.1 | - | -
rxn04908_c0: Trichloroethanol:NAD+ oxidoreductase | H+ + NADH + Chloral hydrate -> H2O + NAD + Trichloroethanol | cytosol | 1.1.1.1 | - | -
rxn11809_c0: alcophosphamide:NAD+ oxidoreductase | H+ + NADH + Aldophosphamide <-> NAD + Alcophosphamide | cytosol | 1.1.1.1 | - | -
rxn11834_c0: 2-phenyl-1,3-propanediol monocarbamate:NAD+ oxidoreductase | NAD + 2-Phenyl-1,3-propanediol monocarbamate <-> H+ + NADH + 3-Carbamoyl-2-phenylpropionaldehyde | cytosol | 1.1.1.1 | - | -
rxn11838_c0: 4-hydroxy-5-phenyltetrahydro-1,3-oxazin-2-one:NAD+ oxidoreductase | NAD + 4-Hydroxy-5-phenyltetrahydro-1,3-oxazin-2-one <-> H+ + NADH + 5-Phenyl-1,3-oxazinane-2,4-dione | cytosol | 1.1.1.1 | - | -
rxn14054_c0: trans-3-Chloro-2-propene-1-ol:NAD+ oxidoreductase | NAD + trans-3-Chloro-2-propene-1-ol <-> H+ + NADH + 3-Chloroallyl aldehyde | cytosol | 1.1.1.1 | - | -
rxn14089_c0: cis-3-Chloro-2-propene-1-ol:NAD+ oxidoreductase | NAD + cis-3-Chloro-2-propene-1-ol <-> H+ + NADH + cis-3-Chloroallyl aldehyde | cytosol | 1.1.1.1 | - | -